One subsystem of SRR9220076.asm1 (Gibbons-Lab/2021_microbiome_course_data), a genome-scale metabolic model of an organism or community that the file does not name: 24 reactions and 33 genes.
The model file names no subsystems; reactions are grouped by the subsystem or pathway that their identifiers have in BiGG, VMH, KEGG or MetaCyc, so a group may be only a fragment of its pathway.

reaction | equation | compartment | EC | gene rule | PMID
3-hydroxyisobutyryl-CoA hydrolase | (S)-3-Hydroxyisobutyryl-CoA + H2O => 3-Hydroxy-2-methylpropanoate + CoA + H+ | cytosol | 3.1.2.4 | k141_167_64 | -
3-hydroxyisobutyrate dehydrogenase | 3-Hydroxy-2-methylpropanoate + NAD+ => H+ + (S)-Methylmalonate semialdehyde + NADH | cytosol | 1.1.1.35 | k141_93_23 | -
L 3 aminoisobutyrate transaminase | L-Alanine + (S)-Methylmalonate semialdehyde <=> L-3-Amino-isobutanoate + Pyruvate | cytosol | - | k141_120_32 | -
2-aceto-2-hydroxybutanoate synthase | 2-Oxobutanoate + H+ + Pyruvate => (S)-2-Aceto-2-hydroxybutanoate + CO2 | cytosol | 2.2.1.6 | k141_176_5 or k141_33_20 or k141_7_61 or k141_7_62 or (k141_176_5 and k141_176_6) or (k141_176_5 and k141_7_61) or (k141_206_76 and k141_206_77) or (k141_33_20 and k141_7_61) or (k141_36_19 and k141_7_61) or (k141_7_61 and k141_7_62) | -
Ketol-acid reductoisomerase (2-Acetolactate) | (S)-2-Aceto-2-hydroxybutanoate + H+ + NADPH <=> (R)-2,3-Dihydroxy-3-methylpentanoate + NADP+ | cytosol | 1.1.1.86 | k141_185_37 | -
Dihydroxy-acid dehydratase (2,3-dihydroxy-3-methylpentanoate) | (R)-2,3-Dihydroxy-3-methylpentanoate => (S)-3-Methyl-2-oxopentanoate + H2O | cytosol | 4.2.1.9 | k141_152_56 or k141_176_8 | -
Isoleucine transaminase | 2-Oxoglutarate + L-Isoleucine <=> (S)-3-Methyl-2-oxopentanoate + L-Glutamate | cytosol | 2.6.1.42 | k141_176_7 or k141_268_98 | -
Leucine transaminase | 2-Oxoglutarate + L-Leucine <=> 4-Methyl-2-oxopentanoate + L-Glutamate | cytosol | 2.6.1.42, 2.6.1.6, 2.6.1.67 | k141_176_7 or k141_268_98 | -
Leucine transaminase (irreversible) | 4-Methyl-2-oxopentanoate + L-Glutamate => 2-Oxoglutarate + L-Leucine | cytosol | 2.6.1.42, 2.6.1.6, 2.6.1.67 | k141_138_47 or k141_176_7 | -
Valine transaminase | 2-Oxoglutarate + L-Valine <=> 3-Methyl-2-oxobutanoate + L-Glutamate | cytosol | 2.6.1.42, 2.6.1.6 | k141_176_7 or k141_268_98 | -
2-isopropylmalate synthase | 3-Methyl-2-oxobutanoate + Acetyl-CoA + H2O => 3-Carboxy-3-hydroxy-4-methylpentanoate + CoA + H+ | cytosol | 2.3.3.13 | k141_7_64 | -
2-isopropylmalate hydratase | 2-Isopropylmaleate + H2O <=> 3-Carboxy-3-hydroxy-4-methylpentanoate | cytosol | 4.2.1.33 | k141_7_66 or k141_7_67 or (k141_7_66 and k141_7_67) | -
Valine-pyruvate aminotransferase | 3-Methyl-2-oxobutanoate + L-Alanine <=> Pyruvate + L-Valine | cytosol | 2.6.1.66 | k141_182_23 | -
Acetolactate synthase | H+ + 2 Pyruvate => (S)-2-Acetolactate + CO2 | cytosol | 2.2.1.6 | k141_176_5 or k141_176_9 or k141_33_20 or k141_7_61 or k141_7_62 or (k141_176_5 and k141_176_6) or (k141_176_5 and k141_7_61) or (k141_206_76 and k141_206_77) or (k141_36_19 and k141_7_61) or (k141_7_61 and k141_7_62) | -
Ketol-acid reductoisomerase (2,3-dihydroxy-3-methylbutanoate) | (R)-2,3-Dihydroxy-3-methylbutanoate + NADP+ <=> (S)-2-Acetolactate + H+ + NADPH | cytosol | 1.1.1.383, 1.1.1.86 | k141_185_37 | -
Dihydroxy-acid dehydratase (2,3-dihydroxy-3-methylbutanoate) | (R)-2,3-Dihydroxy-3-methylbutanoate => 3-Methyl-2-oxobutanoate + H2O | cytosol | 4.2.1.9 | k141_152_56 or k141_176_8 | -
IBHH | 2 methylbutyraldehyde + NADH <=> H+ + Isobutanol + NAD+ | cytosol | - | k141_182_5 or k141_253_25 | -
3-isopropylmalate dehydrogenase | 3-Carboxy-2-hydroxy-4-methylpentanoate + NAD+ => 3-Carboxy-4-methyl-2-oxopentanoate + H+ + NADH | cytosol | 1.1.1.85 | k141_152_4 or k141_268_58 or k141_7_65 | -
2-Oxo-4-methyl-3-carboxypentanoate decarboxylation | 3-Carboxy-4-methyl-2-oxopentanoate + H+ => 4-Methyl-2-oxopentanoate + CO2 | cytosol | 1.1.1.85 | k141_268_58 or k141_7_65 (can also be spontaneous) | -
3-isopropylmalate dehydratase | 3-Carboxy-2-hydroxy-4-methylpentanoate <=> 2-Isopropylmaleate + H2O | cytosol | 4.2.1.33 | k141_7_66 or k141_7_67 or (k141_7_66 and k141_7_67) | -
Isovaleryl CoA synthetase | 3-Methylbutanoic acid + ATP + CoA => AMP + Isovaleryl-CoA + Diphosphate | cytosol | - | k141_143_30 | -
Methylmalonate semialdehyde dehydrogenase | 2-Methyl-3-oxopropanoate + CoA + NAD+ => CO2 + NADH + Propanoyl-CoA | cytosol | 1.2.1.27 | k141_27_30 or k141_51_10 | -
L-threonine deaminase | L-Threonine => 2-Oxobutanoate + Ammonium | cytosol | 4.3.1.19 | k141_152_18 or k141_176_9 or k141_247_20 or k141_7_61 or k141_7_62 or k141_93_28 | -
Isoleucine biosynthesi step i | 2-Oxobutanoate + Hydroxy ethyl Thiamin diphosphate => (S)-2-Aceto-2-hydroxybutanoate + Thiamine diphosphate | cytosol | - | (k141_176_5 and k141_176_6) or (k141_206_76 and k141_206_77) or (k141_7_61 and k141_7_62) | -

Genes: k141_120_32, k141_167_64, k141_176_5, k141_33_20, k141_7_61, k141_7_62, k141_176_6, k141_206_76, k141_206_77, k141_36_19, k141_176_9, k141_152_56, k141_176_8, k141_93_23, k141_182_5, k141_253_25, k141_176_7, k141_268_98, k141_152_4, k141_268_58, k141_7_65, k141_7_66, k141_7_67, k141_7_64, k141_143_30, k141_185_37, k141_138_47, k141_27_30, k141_51_10, k141_152_18, k141_247_20, k141_93_28, k141_182_23

Subsystem: Valine, leucine, and isoleucine metabolism